Purine metabolism - Exiguobacterium sp. N4-1P
KEGG pathway exi00230
Organism: Exiguobacterium sp. N4-1P (Prokaryotes > Bacteria > Bacilli > Exiguobacterium)
Derived from the reference map by orthology, which does not show that the pathway is active here.
Only part of this genome's gene assignments is listed here.
Class: Metabolism > Nucleotide metabolism

Reactions:
* 5-Phosphoribosylamine => 5'-Phosphoribosylglycinamide. ATP + 5-Phosphoribosylamine + Glycine <=> ADP + Orthophosphate + 5'-Phosphoribosylglycinamide (R04144, EC 6.3.4.13). Catalysed by phosphoribosylamine---glycine ligase: A0126_02275.
* 5'-Phosphoribosylglycinamide => 5'-Phosphoribosyl-N-formylglycinamide. 10-Formyltetrahydrofolate + 5'-Phosphoribosylglycinamide <=> Tetrahydrofolate + 5'-Phosphoribosyl-N-formylglycinamide (R04325, EC 2.1.2.2). Catalysed by phosphoribosylglycinamide formyltransferase 1: A0126_02265.
* 5-Carboxyamino-1-(5-phospho-D-ribosyl)imidazole <=> 1-(5-Phospho-D-ribosyl)-5-amino-4-imidazolecarboxylate (R07405, EC 5.4.99.18). Catalysed by 5-(carboxyamino)imidazole ribonucleotide mutase: purE (A0126_02220).
* Inosine <=> Hypoxanthine. Inosine + Orthophosphate <=> Hypoxanthine + alpha-D-Ribose 1-phosphate (R01863, EC 2.4.2.1). Catalysed by purine-nucleoside phosphorylase: deoD (A0126_02930).
* Guanosine <=> Guanine. Guanosine + Orthophosphate <=> Guanine + alpha-D-Ribose 1-phosphate (R02147, EC 2.4.2.1). Catalysed by purine-nucleoside phosphorylase: deoD.
* Hypoxanthine => IMP. IMP + Diphosphate <=> Hypoxanthine + 5-Phospho-alpha-D-ribose 1-diphosphate (R01132, EC 2.4.2.8). Catalysed by hypoxanthine phosphoribosyltransferase: hpt (A0126_00295), hpt (A0126_04535), hpt (A0126_15855).
* Adenine <=> Deoxyadenosine. Deoxyadenosine + Orthophosphate <=> Adenine + 2-Deoxy-D-ribose 1-phosphate (R02557, EC 2.4.2.1). Catalysed by purine-nucleoside phosphorylase: deoD.
* Deoxyadenosine => dAMP. ATP + Deoxyadenosine <=> ADP + dAMP (R02089, EC 2.7.1.76). Catalysed by deoxyadenosine/deoxycytidine kinase: A0126_00095, A0126_15650.
* Deoxyinosine <=> Hypoxanthine. Deoxyinosine + Orthophosphate <=> Hypoxanthine + 2-Deoxy-D-ribose 1-phosphate (R02748, EC 2.4.2.1). Catalysed by purine-nucleoside phosphorylase: deoD.
* Adenosine <=> Adenine. Adenosine + Orthophosphate <=> Adenine + alpha-D-Ribose 1-phosphate (R01561, EC 2.4.2.1). Catalysed by purine-nucleoside phosphorylase: deoD.
* Xanthine => Xanthosine 5'-phosphate. Xanthosine 5'-phosphate + Diphosphate <=> Xanthine + 5-Phospho-alpha-D-ribose 1-diphosphate (R02142, EC 2.4.2.8). Catalysed by hypoxanthine phosphoribosyltransferase: hpt.
* Xanthosine <=> Xanthine. Xanthosine + Orthophosphate <=> Xanthine + alpha-D-Ribose 1-phosphate (R02297, EC 2.4.2.1). Catalysed by purine-nucleoside phosphorylase: deoD.
* ATP => dATP. ATP + Formate <=> dATP + CO2 + H2O (R11634, EC 1.1.98.6). Catalysed by ribonucleoside-triphosphate reductase (formate): nrdD (A0126_05285).
* GMP => IMP. IMP + Ammonia + NADP+ <=> GMP + NADPH + H+ (R01134, EC 1.7.1.7). Catalysed by GMP reductase: guaC (A0126_08225), guaC (A0126_18490).
* Guanine => GMP. GMP + Diphosphate <=> Guanine + 5-Phospho-alpha-D-ribose 1-diphosphate (R01229, EC 2.4.2.8). Catalysed by hypoxanthine phosphoribosyltransferase: hpt.
* Deoxyguanosine <=> Guanine. Deoxyguanosine + Orthophosphate <=> Guanine + 2-Deoxy-D-ribose 1-phosphate (R01969, EC 2.4.2.1). Catalysed by purine-nucleoside phosphorylase: deoD.
* GTP => Guanosine 3'-diphosphate 5'-triphosphate. ATP + GTP <=> AMP + Guanosine 3'-diphosphate 5'-triphosphate (R00429, EC 2.7.6.5). Catalysed by GTP pyrophosphokinase: A0126_08050.
* Guanosine 3'-diphosphate 5'-triphosphate <=> Guanosine 3',5'-bis(diphosphate). Guanosine 3'-diphosphate 5'-triphosphate + H2O <=> Guanosine 3',5'-bis(diphosphate) + Orthophosphate (R03409, EC 3.6.1.11, 3.6.1.40). Catalysed by exopolyphosphatase / guanosine-5'-triphosphate,3'-diphosphate pyrophosphatase: A0126_04260.
* GTP => dGTP. GTP + Formate <=> dGTP + CO2 + H2O (R11633, EC 1.1.98.6). Catalysed by ribonucleoside-triphosphate reductase (formate): nrdD.
* alpha-D-Ribose 1-phosphate <=> D-Ribose 5-phosphate (R01057, EC 5.4.2.7). Catalysed by phosphopentomutase: deoB (A0126_05055).
* 2',3'-Cyclic AMP => 3'-AMP. 2',3'-Cyclic AMP + H2O <=> 3'-AMP (R03537, EC 3.1.4.16). Catalysed by 2',3'-cyclic-nucleotide 2'-phosphodiesterase / 3'-nucleotidase: A0126_06155.
* 3'-AMP => Adenosine. 3'-AMP + H2O <=> Adenosine + Orthophosphate (R01562, EC 3.1.3.6). Catalysed by 2',3'-cyclic-nucleotide 2'-phosphodiesterase / 3'-nucleotidase: A0126_06155.
* 2',3'-Cyclic GMP => Guanosine 3'-phosphate. 2',3'-Cyclic GMP + H2O <=> Guanosine 3'-phosphate (R05135, EC 3.1.4.16). Catalysed by 2',3'-cyclic-nucleotide 2'-phosphodiesterase / 3'-nucleotidase: A0126_06155.
* Guanosine 3'-phosphate => Guanosine. Guanosine 3'-phosphate + H2O <=> Guanosine + Orthophosphate (R02148, EC 3.1.3.6). Catalysed by 2',3'-cyclic-nucleotide 2'-phosphodiesterase / 3'-nucleotidase: A0126_06155.

Modules complete in this genome:
* De novo purine biosynthesis, PRPP + glutamine => IMP (M00048)
